A KEGG organism pathway
Organism: Shewanella sp. WE21 (Prokaryotes > Bacteria > other Gammaproteobacteria > Shewanella)
Derived from the reference map by orthology, which does not show that the pathway is active here.

Reaction sequence 1 (genes listed for only part of it):
(1) L-Aspartate => 4-Phospho-L-aspartate. ATP + L-Aspartate <=> ADP + 4-Phospho-L-aspartate (R00480, EC 2.7.2.4). Catalysed by aspartate kinase: CKQ84_04275, CKQ84_14420; bifunctional aspartokinase / homoserine dehydrogenase 1: CKQ84_01435; bifunctional aspartokinase / homoserine dehydrogenase 2: CKQ84_11115.
(2) 4-Phospho-L-aspartate => L-Aspartate 4-semialdehyde. L-Aspartate 4-semialdehyde + Orthophosphate + NADP+ <=> 4-Phospho-L-aspartate + NADPH + H+ (R02291, EC 1.2.1.11). Catalysed by aspartate-semialdehyde dehydrogenase: CKQ84_16585.
(3) L-Aspartate 4-semialdehyde <=> L-Homoserine. L-Homoserine + NAD+ <=> L-Aspartate 4-semialdehyde + NADH + H+ (R01773, EC 1.1.1.3). Catalysed by bifunctional aspartokinase / homoserine dehydrogenase 1: CKQ84_01435; bifunctional aspartokinase / homoserine dehydrogenase 2: CKQ84_11115. Alternatively: L-Homoserine + NADP+ <=> L-Aspartate 4-semialdehyde + NADPH + H+ (R01775, EC 1.1.1.3). Catalysed by bifunctional aspartokinase / homoserine dehydrogenase 1: CKQ84_01435; bifunctional aspartokinase / homoserine dehydrogenase 2: CKQ84_11115.
(4) L-Homoserine <=> O-Succinyl-L-homoserine. Succinyl-CoA + L-Homoserine <=> CoA + O-Succinyl-L-homoserine (R01777, EC 2.3.1.46). Catalysed by homoserine O-succinyltransferase/O-acetyltransferase: CKQ84_00290.
(5) O-Succinyl-L-homoserine => L-Cystathionine. O-Succinyl-L-homoserine + L-Cysteine <=> L-Cystathionine + Succinate (R03260, EC 2.5.1.48). Catalysed by cystathionine gamma-synthase: metB (CKQ84_11110).
(6) From the product of step 3: L-Homoserine => O-Phospho-L-homoserine. ATP + L-Homoserine <=> ADP + O-Phospho-L-homoserine (R01771, EC 2.7.1.39). Catalysed by homoserine kinase: CKQ84_01430.
(7) O-Phospho-L-homoserine => L-Cystathionine. Reaction R13363. No gene is listed for this step.
(8) L-Cystathionine => L-Homocysteine. L-Cystathionine + H2O <=> L-Homocysteine + Ammonia + Pyruvate (R01286, EC 4.4.1.13). Catalysed by cysteine-S-conjugate beta-lyase: CKQ84_21900.
(9) L-Homocysteine => L-Methionine. 5-Methyltetrahydrofolate + L-Homocysteine <=> Tetrahydrofolate + L-Methionine (R00946, EC 2.1.1.13). Catalysed by 5-methyltetrahydrofolate--homocysteine methyltransferase: CKQ84_12935. Alternatively: 5-Methyltetrahydropteroyltri-L-glutamate + L-Homocysteine <=> Tetrahydropteroyltri-L-glutamate + L-Methionine (R04405, EC 2.1.1.14). Catalysed by 5-methyltetrahydropteroyltriglutamate--homocysteine methyltransferase: CKQ84_03855, CKQ84_14110.

Reaction sequence 2:
(1) L-Serine <=> O-Acetyl-L-serine. L-Serine + Acetyl-CoA <=> O-Acetyl-L-serine + CoA (R00586, EC 2.3.1.30). Catalysed by serine O-acetyltransferase: cysE (CKQ84_20830).
(2) O-Acetyl-L-serine + Hydrogen sulfide => L-Cysteine. O-Acetyl-L-serine + Hydrogen sulfide <=> L-Cysteine + Acetate (R00897, EC 2.5.1.47). Catalysed by cysteine synthase: cysK (CKQ84_17000).

Reaction sequence 3 (genes listed for only part of it):
(1) L-Methionine => S-Adenosyl-L-methionine. Orthophosphate + Diphosphate + S-Adenosyl-L-methionine <=> ATP + L-Methionine + H2O (R00177, EC 2.5.1.6). Catalysed by S-adenosylmethionine synthetase: CKQ84_03355, CKQ84_10595.
(2) S-Adenosyl-L-methionine => S-Adenosylmethioninamine. S-Adenosyl-L-methionine + H+ <=> S-Adenosylmethioninamine + CO2 (R00178, EC 4.1.1.50). Catalysed by S-adenosylmethionine decarboxylase: CKQ84_22490.
(3) S-Adenosylmethioninamine => 5'-Methylthioadenosine. S-Adenosylmethioninamine + Putrescine <=> 5'-Methylthioadenosine + Spermidine (R01920, EC 2.5.1.16). Catalysed by spermidine synthase: CKQ84_12585.
(4) 5'-Methylthioadenosine => 5-Methylthio-D-ribose. 5'-Methylthioadenosine + H2O <=> Adenine + 5-Methylthio-D-ribose (R01401, EC 3.2.2.9). Catalysed by adenosylhomocysteine nucleosidase: CKQ84_01690.
(5) 5-Methylthio-D-ribose => S-Methyl-5-thio-D-ribose 1-phosphate. Reaction R04143. No gene is listed for this step.
- Alternative to steps 4-5: 5'-Methylthioadenosine => S-Methyl-5-thio-D-ribose 1-phosphate. 5'-Methylthioadenosine + Orthophosphate <=> Adenine + S-Methyl-5-thio-D-ribose 1-phosphate (R01402, EC 2.4.2.28). Catalysed by purine-nucleoside/S-methyl-5'-thioadenosine phosphorylase / adenosine deaminase: CKQ84_02345.
(6) S-Methyl-5-thio-D-ribose 1-phosphate => S-Methyl-5-thio-D-ribulose 1-phosphate. Reaction R04420. No gene is listed for this step.
(7) S-Methyl-5-thio-D-ribulose 1-phosphate => 2,3-Diketo-5-methylthiopentyl-1-phosphate. Reaction R07392. No gene is listed for this step.
(8) 2,3-Diketo-5-methylthiopentyl-1-phosphate => 2-Hydroxy-3-keto-5-methylthiopentenyl-1-phosphate. Reaction R07393. No gene is listed for this step.
(9) 2-Hydroxy-3-keto-5-methylthiopentenyl-1-phosphate => 1,2-Dihydroxy-5-(methylthio)pent-1-en-3-one. Reaction R07394. No gene is listed for this step.
- Alternative to steps 8-9: 2,3-Diketo-5-methylthiopentyl-1-phosphate => 1,2-Dihydroxy-5-(methylthio)pent-1-en-3-one. 2,3-Diketo-5-methylthiopentyl-1-phosphate + H2O <=> 1,2-Dihydroxy-5-(methylthio)pent-1-en-3-one + Orthophosphate (R07395, EC 3.1.3.77). Catalysed by enolase-phosphatase E1: mtnC (CKQ84_08650).
(10) 1,2-Dihydroxy-5-(methylthio)pent-1-en-3-one => 4-Methylthio-2-oxobutanoic acid. Reaction R07364. No gene is listed for this step.
(11) 4-Methylthio-2-oxobutanoic acid => L-Methionine. 4-Methylthio-2-oxobutanoic acid + L-Glutamate <=> L-Methionine + 2-Oxoglutarate (R07396, EC 2.6.1.57). Catalysed by aromatic-amino-acid transaminase: CKQ84_19685.

Reaction sequence 4 (genes listed for only part of it):
(1) L-Methionine => S-Adenosyl-L-methionine. Reaction R00177 (CKQ84_03355, CKQ84_10595), as in step 1 of reaction sequence 3.
(2) S-Adenosyl-L-methionine => S-Adenosyl-L-homocysteine. Reaction R10404. No gene is listed for this step.
(3) S-Adenosyl-L-homocysteine => S-Ribosyl-L-homocysteine. S-Adenosyl-L-homocysteine + H2O <=> S-Ribosyl-L-homocysteine + Adenine (R00194, EC 3.2.2.9). Catalysed by adenosylhomocysteine nucleosidase: CKQ84_01690.
(4) S-Ribosyl-L-homocysteine => L-Homocysteine. S-Ribosyl-L-homocysteine <=> (S)-4,5-Dihydroxypentane-2,3-dione + L-Homocysteine (R01291, EC 4.4.1.21). Catalysed by S-ribosylhomocysteine lyase: CKQ84_02830.
(5) L-Homocysteine => L-Cystathionine. Reaction R10305. No gene is listed for this step.
(6) L-Cystathionine <=> L-Cysteine. Reaction R01001. No gene is listed for this step.

Further reactions:
- L-Methionine => Methanethiol. L-Methionine + H2O <=> Methanethiol + Ammonia + 2-Oxobutanoate (R00654, EC 4.4.1.11). Catalysed by methionine-gamma-lyase: CKQ84_18275, megL (CKQ84_23340).
- Methanethiol => L-Methionine. O-Acetyl-L-homoserine + Methanethiol <=> L-Methionine + Acetate (R00651, EC 2.5.1.49). Catalysed by O-acetylhomoserine (thiol)-lyase: CKQ84_02860.
- L-Homoserine => O-Acetyl-L-homoserine. Acetyl-CoA + L-Homoserine <=> CoA + O-Acetyl-L-homoserine (R01776, EC 2.3.1.31). Catalysed by homoserine O-succinyltransferase/O-acetyltransferase: CKQ84_00290.
- O-Acetyl-L-homoserine => L-Homocysteine. O-Acetyl-L-homoserine + Hydrogen sulfide <=> L-Homocysteine + Acetate (R01287, EC 2.5.1.49). Catalysed by O-acetylhomoserine (thiol)-lyase: CKQ84_02860.
- O-Acetyl-L-homoserine => L-Homocysteine. O-Acetyl-L-homoserine + Thiosulfate + Thioredoxin + H+ <=> L-Homocysteine + Sulfite + Thioredoxin disulfide + Acetate (R02026). Catalysed by cystathionine gamma-synthase: metB; O-acetylhomoserine (thiol)-lyase: CKQ84_02860.
- O-Acetyl-L-homoserine => L-Cystathionine. O-Acetyl-L-homoserine + L-Cysteine <=> L-Cystathionine + Acetate (R03217, EC 2.5.1.48). Catalysed by cystathionine gamma-synthase: metB.
- O-Succinyl-L-homoserine => 2-Oxobutanoate. O-Succinyl-L-homoserine + H2O <=> 2-Oxobutanoate + Succinate + Ammonia (R00999, EC 2.5.1.48). Catalysed by cystathionine gamma-synthase: metB.
- 2-Oxobutanoate <=> (S)-2-Aminobutanoate. (S)-2-Aminobutanoate + 2-Oxoglutarate <=> 2-Oxobutanoate + L-Glutamate (R10991, EC 2.6.1.42). Catalysed by branched-chain amino acid aminotransferase: CKQ84_09800.
- (S)-2-Aminobutanoate => gamma-L-Glutamyl-L-2-aminobutyrate. ATP + L-Glutamate + (S)-2-Aminobutanoate <=> ADP + Orthophosphate + gamma-L-Glutamyl-L-2-aminobutyrate (R10993, EC 6.3.2.2). Catalysed by glutamate---cysteine ligase: CKQ84_02280.
- O-Succinyl-L-homoserine => L-Homocysteine. O-Succinyl-L-homoserine + Hydrogen sulfide <=> L-Homocysteine + Succinate (R01288, EC 2.5.1.48). Catalysed by cystathionine gamma-synthase: metB.
- L-Cysteine <=> Pyruvate. L-Cysteine + H2O <=> Hydrogen sulfide + Pyruvate + Ammonia (R00782, EC 4.4.1.13, 4.4.1.28). Catalysed by cysteine-S-conjugate beta-lyase: CKQ84_21900; L-cysteine desulfidase: CKQ84_19465.
- 3-Sulfino-L-alanine => 3-Sulfinylpyruvate. 3-Sulfino-L-alanine + 2-Oxoglutarate <=> 3-Sulfinylpyruvate + L-Glutamate (R02619, EC 2.6.1.1). Catalysed by aspartate aminotransferase: CKQ84_20320.
- Mercaptopyruvate => Pyruvate. Mercaptopyruvate + Thioredoxin <=> Hydrogen sulfide + Pyruvate + Thioredoxin disulfide (R03105, EC 2.8.1.2). Catalysed by thiosulfate/3-mercaptopyruvate sulfurtransferase: CKQ84_01985.
- L-Cysteine <=> Mercaptopyruvate. L-Cysteine + 2-Oxoglutarate <=> Mercaptopyruvate + Glutamate (R00896, EC 2.6.1.1). Catalysed by aspartate aminotransferase: CKQ84_20320.
- L-Cysteate <=> 3-Sulfopyruvate. L-Cysteate + 2-Oxoglutarate <=> 3-Sulfopyruvate + L-Glutamate (R02433, EC 2.6.1.1). Catalysed by aspartate aminotransferase: CKQ84_20320.
- L-Cystine => Thiocysteine. L-Cystine + H2O <=> Pyruvate + Ammonia + Thiocysteine (R02408, EC 4.4.1.13). Catalysed by cysteine-S-conjugate beta-lyase: CKQ84_21900.
- L-Serine => Dehydroalanine. L-Serine <=> Dehydroalanine + H2O (R00590, EC 4.3.1.17). Catalysed by L-serine dehydratase: CKQ84_20900.
- O-Phospho-L-serine <=> 3-Phosphonooxypyruvate. O-Phospho-L-serine + 2-Oxoglutarate <=> 3-Phosphonooxypyruvate + L-Glutamate (R04173, EC 2.6.1.52). Catalysed by phosphoserine aminotransferase: CKQ84_20345.
- 3-Phosphonooxypyruvate <=> 3-Phospho-D-glycerate. 3-Phospho-D-glycerate + NAD+ <=> 3-Phosphonooxypyruvate + NADH + H+ (R01513, EC 1.1.1.95). Catalysed by D-3-phosphoglycerate dehydrogenase / 2-oxoglutarate reductase: CKQ84_12320.
- O-Phospho-L-serine => L-Cysteine. O-Phospho-L-serine + Hydrogen sulfide <=> L-Cysteine + Orthophosphate (R07274, EC 2.5.1.47). Catalysed by cysteine synthase: cysK.
- O-Acetyl-L-serine => S-Sulfo-L-cysteine. O-Acetyl-L-serine + Thiosulfate <=> S-Sulfo-L-cysteine + Acetate (R03132, EC 2.5.1.144). Catalysed by S-sulfo-L-cysteine synthase (O-acetyl-L-serine-dependent): CKQ84_02460.
- L-Methionine S-oxide => L-Methionine. L-Methionine + Thioredoxin disulfide + H2O <=> L-Methionine S-oxide + Thioredoxin (R02025, EC 1.8.4.14). Catalysed by L-methionine (R)-S-oxide reductase: CKQ84_21100.
- (2R)-3-Sulfolactate <=> 3-Sulfopyruvate. (2R)-3-Sulfolactate + NAD+ <=> 3-Sulfopyruvate + NADH + H+ (R07136, EC 1.1.1.37). Catalysed by malate dehydrogenase: CKQ84_04120.

Name of this pathway: Cysteine and methionine metabolism - Shewanella sp. WE21
KEGG pathway shew00270
Class: Metabolism > Amino acid metabolism

Cysteine and methionine are sulfur-containing amino acids. Cysteine is synthesized from serine through different pathways in different organism groups. In bacteria and plants, cysteine is converted from serine (via acetylserine) by transfer of hydrogen sulfide. In animals, methionine-derived homocysteine is used as sulfur source and its condensation product with serine (cystathionine) is converted to cysteine. Cysteine is metabolized to pyruvate in multiple routes. Methionine is an essential amino acid, which animals cannot synthesize. In bacteria and plants, methionine is synthesized from aspartate. S-Adenosylmethionine (SAM), synthesized from methionine and ATP, is a methyl group donor in many important transfer reactions including DNA methylation for regulation of gene expression. SAM may also be used to regenerate methionine in the methionine salvage pathway.

Modules complete in this genome:
- Cysteine biosynthesis, serine => cysteine (M00021)
- Methionine biosynthesis, aspartate => homoserine => methionine (M00017)
